GCA_025148125.1 (dienerlab/2026_strain_course): adenine and adenosine salvage I
Organism: an organism or community that the file does not name
15 reactions and 2 genes.

- Phosphate + Adenosine <-> Adenine + Ribose 1-phosphate in the cytosol. Adenosine:phosphate alpha-D-ribosyltransferase (EC 2.4.2.1), encoded by CP102267_1_416.
- PRPP + Adenine -> PPi + H+ + AMP in the cytosol. AMP:diphosphate phospho-D-ribosyltransferase (EC 2.4.2.7), encoded by CP102267_1_2421.
- Phosphate + Deoxyadenosine <-> Adenine + deoxyribose-1-phosphate in the cytosol. Deoxyadenosine:orthophosphate ribosyltransferase (EC 2.4.2.1), encoded by CP102267_1_416.
- Phosphate + Deoxyguanosine <-> Guanine + deoxyribose-1-phosphate in the cytosol. Deoxyguanosine:orthophosphate ribosyltransferase (EC 2.4.2.1), encoded by CP102267_1_416.
- PRPP + Guanine -> PPi + H+ + GMP in the cytosol. GMP:diphosphate 5-phospho-alpha-D-ribosyltransferase (EC 2.4.2.22), encoded by CP102267_1_2421.
- Phosphate + Guanosine <-> Ribose 1-phosphate + Guanine in the cytosol. guanosine:phosphate alpha-D-ribosyltransferase (EC 2.4.2.1), encoded by CP102267_1_416.
- Phosphate + Inosine <-> Ribose 1-phosphate + HYXN in the cytosol. inosine:phosphate alpha-D-ribosyltransferase (EC 2.4.2.1), encoded by CP102267_1_416.
- Phosphate + Deoxyinosine <-> HYXN + deoxyribose-1-phosphate in the cytosol. Deoxyinosine:orthophosphate ribosyltransferase (EC 2.4.2.1), encoded by CP102267_1_416.
- Phosphate + Deoxyuridine <-> Uracil + deoxyribose-1-phosphate in the cytosol. deoxyuridine:orthophosphate 2-deoxy-D-ribosyltransferase (EC 2.4.2.3, 2.4.2.2), encoded by CP102267_1_416.
- Phosphate + Nebularine <-> Ribose 1-phosphate + Purine in the cytosol. purine-nucleoside:phosphate ribosyltransferase (EC 2.4.2.1), encoded by CP102267_1_416.
- Phosphate + N-Ribosylnicotinamide -> H+ + Ribose 1-phosphate + Nicotinamide in the cytosol. N-Ribosylnicotinamide:orthophosphate ribosyltransferase (EC 2.4.2.1), encoded by CP102267_1_416.
- Phosphate + Nicotinate D-ribonucleoside -> H+ + Ribose 1-phosphate + Niacin in the cytosol. Nicotinate D-ribonucleoside:orthophosphate ribosyltransferase (EC 2.4.2.1), encoded by CP102267_1_416.
- Phosphate + Xanthosine -> Ribose 1-phosphate + XAN in the cytosol. Xanthosine:orthophosphate ribosyltransferase (EC 2.4.2.1), encoded by CP102267_1_416.
- PRPP + 5-Amino-4-imidazolecarboxyamide -> PPi + H+ + AICAR in the cytosol. 1-(5'-Phosphoribosyl)-5-amino-4-imidazolecarboxamide:pyrophosphate phosphoribosyltransferase (EC 2.4.2.7), encoded by CP102267_1_2421.
- PPi + H+ + AICAR <-> PRPP + C04051 in the cytosol. adenine phosphoribosyltransferase (EC 2.4.2.7), encoded by CP102267_1_2421.